Cardiolipin Biosynthesis CL(i-12:0/i-20:0/a-21:0/i-21:0)[rac] (SMP0478949, PW500801)

Organism: Homo sapiens
Category: Metabolite Pathway / Metabolic

Reactions among these elements:
1. Dihydroxyacetone phosphate + NADH => Glycerol 3-phosphate + NAD; enzyme: Glycerol-3-phosphate dehydrogenase [NAD(+)], cytoplasmic (GPD1)
2. Isododecanoyl-CoA + Glycerol 3-phosphate => Coenzyme A + LysoPA(i-12:0/0:0); enzyme: Glycerol-3-phosphate acyltransferase (GPAM)
3. LysoPA(i-12:0/0:0) + Isoeicosanoyl-CoA => PA(i-12:0/i-20:0) + Coenzyme A; enzyme: 1-Acyl-sn-glycerol-3-phosphate acyltransferase epsilon (AGPAT5)
4. Cytidine triphosphate + PA(i-12:0/i-20:0) => Pyrophosphate + CDP-DG(i-12:0/i-20:0); enzyme: Phosphatidate cytidylyltransferase 2 (CDS2)
5. CDP-DG(i-12:0/i-20:0) + Glycerol 3-phosphate => PGP(i-12:0/i-20:0) + Cytidine monophosphate; enzyme: CDP-diacylglycerol--glycerol-3-phosphate 3-phosphatidyltransferase, mitochondrial (PGS1)

Proteins:
Glycerol-3-phosphate dehydrogenase [NAD(+)], cytoplasmic (GPD1, P21695); 1-Acyl-sn-glycerol-3-phosphate acyltransferase epsilon (AGPAT5, Q9NUQ2); Phosphatidate cytidylyltransferase 2 (CDS2, O95674); CDP-diacylglycerol--glycerol-3-phosphate 3-phosphatidyltransferase, mitochondrial (PGS1, Q32NB8); Phosphatidylglycerophosphatase and protein-tyrosine phosphatase 1 (PTPMT1, Q8WUK0); Cardiolipin synthase (CRLS1, Q9UJA2); Glycerol-3-phosphate acyltransferase

Genes in the diagram:
GPAM

Metabolites:
CDP-DG(a-21:0/i-21:0); CDP-DG(i-12:0/i-20:0); Coenzyme A; Cytidine monophosphate; Cytidine triphosphate; Dihydroxyacetone phosphate; Glycerol 3-phosphate; Hydrogen Ion; Isododecanoyl-CoA; Isoeicosanoyl-CoA; LysoPA(i-12:0/0:0); NAD; NADH; PA(i-12:0/i-20:0); PG(16:0/16:0); PGP(i-12:0/i-20:0); Phosphate; Pyrophosphate; Water

Description:
Cardiolipin (CL) is an important component of the inner mitochondrial membrane where it constitutes about 20% of the total lipid composition. It is essential for the optimal function of numerous enzymes that are involved in mitochondrial energy metabolism (Wikipedia). Cardiolipin biosynthesis occurs mainly in the mitochondria, but there also exists an alternative synthesis route for CDP-diacylglycerol that takes place in the endoplasmic reticulum. This second route may supplement this pathway. All membrane-localized enzymes are coloured dark green in the image. First, dihydroxyacetone phosphate (or glycerone phosphate) from glycolysis is used by the cytosolic enzyme glycerol-3-phosphate dehydrogenase [NAD(+)] to synthesize sn-glycerol 3-phosphate. Second, the mitochondrial outer membrane enzyme glycerol-3-phosphate acyltransferase esterifies an acyl-group to the sn-1 position of sn-glycerol 3-phosphate to form 1-acyl-sn-glycerol 3-phosphate (lysophosphatidic acid or LPA). Third, the enzyme 1-acyl-sn-glycerol-3-phosphate acyltransferase converts LPA into phosphatidic acid (PA or 1,2-diacyl-sn-glycerol 3-phosphate) by esterifying an acyl-group to the sn-2 position of the glycerol backbone. PA is then transferred to the inner mitochondrial membrane to continue cardiolipin synthesis. Fourth, magnesium-dependent phosphatidate cytidylyltransferase catalyzes the conversion of PA into CDP-diacylglycerol. Fifth, CDP-diacylglycerol--glycerol-3-phosphate 3-phosphatidyltransferase synthesizes phosphatidylglycerophosphate (PGP). Sixth, phosphatidylglycerophosphatase and protein-tyrosine phosphatase dephosphorylates PGP to form phosphatidylglycerol (PG). Last, cardiolipin synthase catalyzes the synthesis of cardiolipin by transferring a phosphatidyl group from a second CDP-diacylglycerol to PG. It requires a divalent metal cation cofactor.

References:
PMID 16678169, PMID 21173190, PMID 22409430, PMID 16460752, PMID 24549054, PMID 7772607, PMID 14702039, PMID 17974005